487215.4 (emmamglass/Bacterial_Pathogens_GENRE_Database): Histidine metabolism
Organism: Streptococcus pyogenes Alab49
5 reactions and 6 genes.
The model file names no subsystems; reactions are grouped by the subsystem or pathway that their identifiers have in BiGG, VMH, KEGG or MetaCyc, so a group may be only a fragment of its pathway.
Identifiers like acf:AciM339_1462 are KEGG genes, often of other species, which seem to stand in for this genome's matching genes.

- 5-Formiminotetrahydrofolate + L-Glutamate ⇌ N-Formimino-L-glutamate + Tetrahydrofolate in the cytosol. 5-Formiminotetrahydrofolate:L-glutamate N-formiminotransferase (EC 2.1.2.5), encoded by acf:AciM339_1462 or stz:SPYALAB49_001753.
- 4-Imidazolone-5-propanoate ⇌ Urocanate + H2O in the cytosol. 4,5-Dihydro-4-oxo-5-imidazolepropanoate hydro-lyase (EC 4.2.1.49), encoded by stz:SPYALAB49_001752.
- Formamide + L-Glutamate → N-Formimino-L-glutamate + H2O in the cytosol. N-Formimino-L-glutamate formiminohydrolase (EC 3.5.3.8), encoded by stz:SPYALAB49_001759.
- L-Histidine → Urocanate + NH3 in the cytosol. L-Histidine Ammonia-Lyase (Urocanate-Forming) (EC 4.3.1.3), encoded by sph:MGAS10270_Spy1843.
- H2O + 4-Imidazolone-5-propanoate → N-Formimino-L-glutamate in the cytosol. 4-imidazolone-5-propanoate amidohydrolase (EC 3.5.2.7), encoded by stz:SPYALAB49_001751.

Genes: acf:AciM339_1462, stz:SPYALAB49_001753, stz:SPYALAB49_001752, stz:SPYALAB49_001759, sph:MGAS10270_Spy1843, stz:SPYALAB49_001751